One subsystem of AGORA2 Streptococcus sanguinis SK150, a genome-scale metabolic model of Streptococcus sanguinis SK150, version 2.01: 3 reactions and 5 genes.

- hydrogenphosphate + Sucrose <-> D-Fructose + D-Glucose 1-phosphate in the cytosol. Glucosyltransferase IV, reversible (EC 2.4.1.-), encoded by WP_002909911.1 or HMPREF9383_RS04015. MetaNetX MNXR79288.
- CTP + 3-Deoxy-D-manno-2-octulosonate -> CMP-3-deoxy-D-manno-octulosonate + Diphosphate in the cytosol. 3-deoxy-manno-octulosonate cytidylyltransferase (EC 2.7.7.38), encoded by WP_002905403.1 or HMPREF9383_RS09000. MetaNetX MNXR69298.
- dTDP-4-dehydro-6-deoxy-L-mannose(2-) + proton + Nicotinamide adenine dinucleotide phosphate - reduced <-> dTDP-L-rhamnose + Nicotinamide adenine dinucleotide phosphate in the cytosol. dTDP-4-dehydrorhamnose reductase, reversible (EC 1.1.1.133), encoded by HMPREF9383_RS03355 or HMPREF9383_RS03355. MetaNetX MNXR69950.

Genes: WP_002909911.1, HMPREF9383_RS04015, WP_002905403.1, HMPREF9383_RS09000, HMPREF9383_RS03355

Subsystem: Lipopolysaccharide biosynthesis